Taurine and hypotaurine metabolism in Candidatus Moranella endobia PCVAL
Subsystem of Path2Models BMID000000142445, a genome-scale metabolic model of Candidatus Moranella endobia PCVAL. It holds 2 reactions and 2 genes.
The model assigns no subsystems; reactions are grouped by the KEGG pathway of their KEGG reaction, so a group may be only a fragment of its pathway. Arrows are two-way because the pipeline did not curate directions.

- CoA + acetyl phosphate(2-) ⇌ acetyl-CoA(4-) + phosphate in the intracellular. acetyl-CoA:phosphate acetyltransferase (EC 2.3.1.8), encoded by MPC_200. KEGG R00230.
- acetyl phosphate(2-) + ADP ⇌ acetate + ATP in the intracellular. ATP:acetate phosphotransferase (EC 2.7.2.1, 2.7.2.15), encoded by MPC_201. KEGG R00315.

Genes: MPC_200, MPC_201